Glycerolipid metabolism in Komagataella pastoris
Subsystem of Pichia pastoris (Schwebus/DTU_Biobuilders_2021), a genome-scale metabolic model of Komagataella pastoris. It holds 12 reactions and 13 genes.

1. Phospholipid:1,2-diacyl-sn-glycerol O-acyltransferase
   1,2-Diacyl-sn-glycerol_C5H6O5R2 + Phospholipids -> Triacylglycerol_C6H5O6R3 + Lysophospholipid_C4H7O7PR2  (cytosol)
   Genes: PAS_chr3_0218 or PAS_chr1-1_0009 or PAS_chr2-1_0878

2. triacylglycerol acylhydrolase
   H2O_H2O + Triacylglycerol_C6H5O6R3 -> 0.1265 (9Z,12Z,15Z)-Octadecatrienoic acid_C18H30O2 + 0.167 Hexadecanoic acid_C16H32O2 + 0.0305 Octadecanoic acid_C18H36O2 + 0.3415 (9Z)-Octadecenoic acid_C18H34O2 + 0.293 (9Z,12Z)-Octadecadienoic acid_C18H32O2 + 1,2-Diacyl-sn-glycerol 3-phosphate + 0.0415 (9Z)-hexadecenoic acid  (cytosol)
   Genes: PAS_chr2-1_0279 or PAS_chr2-1_0794

3. triacylglycerol acylhydrolase
   H2O_H2O + 1,2-Diacyl-sn-glycerol 3-phosphate -> 0.1265 (9Z,12Z,15Z)-Octadecatrienoic acid_C18H30O2 + 0.167 Hexadecanoic acid_C16H32O2 + 0.0305 Octadecanoic acid_C18H36O2 + 0.3415 (9Z)-Octadecenoic acid_C18H34O2 + 0.293 (9Z,12Z)-Octadecadienoic acid_C18H32O2 + 1-Acyl-sn-glycerol 3-phosphate_C4H8O7PR + 0.0415 (9Z)-hexadecenoic acid  (cytosol)
   Genes: PAS_chr2-1_0279 or PAS_chr2-1_0794

4. acyl-CoA:1-acyl-sn-glycerol-3-phosphate 2-O-acyltransferase
   0.167 Palmitoyl-CoA_C37H66N7O17P3S + 0.3415 (9Z)-Octadecenoyl-CoA_C39H68N7O17P3S + 0.293 (9Z,12Z)-Octadecadienoyl-CoA_C39H66N7O17P3S + 0.1265 (9Z,12Z,15Z)-Octadecatrienoyl-CoA_C39H64N7O17P3S + 0.0305 Stearoyl-CoA_C39H70N7O17P3S + 1-Acyl-sn-glycerol 3-phosphate_C4H8O7PR + 0.0415 (9Z)-hexadecenoyl-CoA -> CoA_C21H36N7O16P3S + 1,2-Diacyl-sn-glycerol 3-phosphate_C5H7O8PR2  (cytosol)
   Genes: PAS_chr1-3_0156 or PAS_chr3_0271

5. acyl-CoA:1,2-diacyl-sn-glycerol O-acyltransferase
   0.167 Palmitoyl-CoA_C37H66N7O17P3S + 0.3415 (9Z)-Octadecenoyl-CoA_C39H68N7O17P3S + 0.293 (9Z,12Z)-Octadecadienoyl-CoA_C39H66N7O17P3S + 0.1265 (9Z,12Z,15Z)-Octadecatrienoyl-CoA_C39H64N7O17P3S + 0.0305 Stearoyl-CoA_C39H70N7O17P3S + 1,2-Diacyl-sn-glycerol 3-phosphate_C5H7O8PR2 + 0.0415 (9Z)-hexadecenoyl-CoA -> CoA_C21H36N7O16P3S + Triacylglycerol_C6H5O6R3  (cytosol)
   Genes: PAS_chr2-1_0694 or PAS_chr3_0218

6. triacylglycerol acylhydrolase
   H2O_H2O + 1-Acyl-sn-glycerol 3-phosphate_C4H8O7PR -> 0.1265 (9Z,12Z,15Z)-Octadecatrienoic acid_C18H30O2 + 0.167 Hexadecanoic acid_C16H32O2 + 0.0305 Octadecanoic acid_C18H36O2 + 0.3415 (9Z)-Octadecenoic acid_C18H34O2 + 0.293 (9Z,12Z)-Octadecadienoic acid_C18H32O2 + sn-Glycerol 3-phosphate_C3H9O6P + 0.0415 (9Z)-hexadecenoic acid  (cytosol)
   Genes: PAS_chr2-1_0279 or PAS_chr2-1_0794

7. acyl-CoA:sn-glycerol-3-phosphate 1-O-acyltransferase
   0.167 Palmitoyl-CoA_C37H66N7O17P3S + 0.3415 (9Z)-Octadecenoyl-CoA_C39H68N7O17P3S + 0.293 (9Z,12Z)-Octadecadienoyl-CoA_C39H66N7O17P3S + 0.1265 (9Z,12Z,15Z)-Octadecatrienoyl-CoA_C39H64N7O17P3S + 0.0305 Stearoyl-CoA_C39H70N7O17P3S + sn-Glycerol 3-phosphate_C3H9O6P + 0.0415 (9Z)-hexadecenoyl-CoA -> CoA_C21H36N7O16P3S + 1-Acyl-sn-glycerol 3-phosphate_C4H8O7PR  (cytosol)
   Genes: PAS_chr1-3_0081 or PAS_chr3_0073

8. sn-glycerol-3-phosphate phosphohydrolase
   H2O_H2O + sn-Glycerol 3-phosphate_C3H9O6P -> Orthophosphate_H3PO4 + Glycerol_C3H8O3  (cytosol)
   Genes: PAS_chr2-1_0016

9. Glycerol:NAD+ oxidoreductase
   NAD+_C21H28N7O14P2 + Glycerol_C3H8O3 <-> NADH_C21H29N7O14P2 + H+_H + D-Glyceraldehyde_C3H6O3  (cytosol)

10. Glycerol:NADP+ oxidoreductase
   H+_H + NADPH_C21H30N7O17P3 + D-Glyceraldehyde_C3H6O3 -> NADP+_C21H29N7O17P3 + Glycerol_C3H8O3  (cytosol)

11. ATP:glycerol 3-phosphotransferase
   ATP_C10H16N5O13P3 + Glycerol_C3H8O3 -> ADP_C10H15N5O10P2 + sn-Glycerol 3-phosphate_C3H9O6P  (cytosol)
   Genes: PAS_chr4_0783

12. ATP:glycerone phosphotransferase
   ATP_C10H16N5O13P3 + Glycerone_C3H6O3 -> ADP_C10H15N5O10P2 + Glycerone phosphate_C3H7O6P  (cytosol)
   Genes: PAS_chr3_0841